AGORA2 Ruminococcaceae nov ERR1022483: Purine synthesis
Organism: Ruminococcaceae nov ERR1022483
11 reactions and 10 genes.

1. adenylsuccinate lyase (ADSL1r), EC 4.3.2.2
   N6-(1,2-Dicarboxyethyl)-AMP <=> AMP + Fumarate  (cytosol)
   Genes: ERR1022483.contigs.RAST.CDS.297

2. adenylosuccinate lyase (ADSL2r), EC 4.3.2.2
   (S)-2-[5-Amino-1-(5-phospho-D-ribosyl)imidazole-4-carboxamido]succinate <=> 5-Amino-1-(5-Phospho-D-ribosyl)imidazole-4-carboxamide + Fumarate  (cytosol)
   Genes: ERR1022483.contigs.RAST.CDS.297

3. Phosphoribosylaminoimidazolecarboxamide Formyltransferase (AICART), EC 2.1.2.3
   10-Formyltetrahydrofolate + 5-Amino-1-(5-Phospho-D-ribosyl)imidazole-4-carboxamide <=> 5-Formamido-1-(5-phospho-D-ribosyl)imidazole-4-carboxamide + 5,6,7,8-Tetrahydrofolate  (cytosol)
   Genes: ERR1022483.contigs.RAST.CDS.2283 and ERR1022483.contigs.RAST.CDS.2283

4. IMP Cyclohydrolase (IMPC), EC 2.1.2.3, 3.5.4.10
   H2O + IMP <=> 5-Formamido-1-(5-phospho-D-ribosyl)imidazole-4-carboxamide  (cytosol)
   Genes: ERR1022483.contigs.RAST.CDS.2283 and ERR1022483.contigs.RAST.CDS.2283

5. Glutamine Phosphoribosyldiphosphate Amidotransferase (GLUPRT), EC 2.4.2.14
   L-glutamine + H2O + 5-Phospho-alpha-D-ribose 1-diphosphate => L-glutamate + Diphosphate + 5-Phospho-beta-D-ribosylamine  (cytosol)
   Genes: ERR1022483.contigs.RAST.CDS.2279 or ERR1022483.contigs.RAST.CDS.296

6. phosphoribosylglycinamide synthetase (PRAGS), EC 6.3.4.13
   ATP + Glycine + 5-Phospho-beta-D-ribosylamine => ADP + N1-(5-Phospho-D-ribosyl)glycinamide + H+ + phosphate  (cytosol)
   Genes: ERR1022483.contigs.RAST.CDS.2284

7. phosphoribosylglycinamide formyltransferase, irreversible (GARFTi), EC 2.1.2.2
   10-Formyltetrahydrofolate + N1-(5-Phospho-D-ribosyl)glycinamide => N2-Formyl-N1-(5-phospho-D-ribosyl)glycinamide + H+ + 5,6,7,8-Tetrahydrofolate  (cytosol)
   Genes: ERR1022483.contigs.RAST.CDS.2281

8. Phosphoribosylformylglycinamidine Synthase (PRFGS), EC 6.3.5.3
   ATP + N2-Formyl-N1-(5-phospho-D-ribosyl)glycinamide + L-glutamine + H2O => ADP + 2-(Formamido)-N1-(5-phospho-D-ribosyl)acetamidine + L-glutamate + H+ + phosphate  (cytosol)
   Genes: ERR1022483.contigs.RAST.CDS.606 and unknown gene and ERR1022483.contigs.RAST.CDS.606

9. phosphoribosylaminoimidazole synthase (PRAIS), EC 6.3.3.1
   ATP + 2-(Formamido)-N1-(5-phospho-D-ribosyl)acetamidine => ADP + 5-amino-1-(5-phospho-D-ribosyl)imidazole + 2 H+ + phosphate  (cytosol)
   Genes: ERR1022483.contigs.RAST.CDS.2280

10. Phosphoribosylaminoimidazole carboxylase (AIRC4), EC 4.1.1.21
   5-amino-1-(5-phospho-D-ribosyl)imidazole + ATP + Bicarbonate => 5-amino-1-(5-phospho-D-ribosyl)imidazole-4-carboxylate + ADP + H+ + phosphate  (cytosol)
   Genes: ERR1022483.contigs.RAST.CDS.2278 and unknown gene

11. phosphoribosylaminoimidazolesuccinocarboxamide synthase (PRASCSi), EC 6.3.2.6
   5-amino-1-(5-phospho-D-ribosyl)imidazole-4-carboxylate + L-aspartate + ATP => (S)-2-[5-Amino-1-(5-phospho-D-ribosyl)imidazole-4-carboxamido]succinate + ADP + H+ + phosphate  (cytosol)
   Genes: ERR1022483.contigs.RAST.CDS.295